Reactions with no subsystem in Saccharomyces cerevisiae S288C (part 36 of 103)
Subsystem of RBA model of TFA model of The Consensus Genome-Scale Metabolic Model of Yeast (SchubertP/DeleteriousGenes), a genome-scale metabolic model of Saccharomyces cerevisiae S288C. It holds 8844 reactions and 1384 genes.

- 0.007 Ala-tRNA(Ala) + 0.382 GTP + 0.573 H2O + 0.002 Cys-tRNA(Cys) + 0.005 Asp-tRNA(Asp) + 0.023 Glu-tRNA(Glu) + 0.006 Phe-tRNA(Phe) + 0.009 Gly-tRNA(Gly) + 0.006 His-tRNA(His) + 0.026 Ile-tRNA(Ile) + 0.016 Lys-tRNA(Lys) + 0.019 Leu-tRNA(Leu) + 0.005 Met-tRNA(Met) + 0.011 Asn-tRNA(Asn) + 0.009 Pro-tRNA(Pro) + 0.007 Gln-tRNA(Gln) + 0.006 Arg-tRNA(Arg) + 0.013 Ser-tRNA(Ser) + 0.007 Thr-tRNA(Thr) + 0.007 Val-tRNA(Val) + 0.001 Trp-tRNA(Trp) + 0.006 Tyr-tRNA(Tyr) + 0.191 ATP → 0.007 tRNA(Ala) + 0.382 GDP + 0.573 phosphate + 0.764 H+ + 0.002 tRNA(Cys) + 0.005 tRNA(Asp) + 0.023 tRNA(Glu) + 0.006 tRNA(Phe) + 0.009 tRNA(Gly) + 0.006 tRNA(His) + 0.026 tRNA(Ile) + 0.016 tRNA(Lys) + 0.019 tRNA(Leu) + 0.005 tRNA(Met) + 0.011 tRNA(Asn) + 0.009 tRNA(Pro) + 0.007 tRNA(Gln) + 0.006 tRNA(Arg) + 0.013 tRNA(Ser) + 0.007 tRNA(Thr) + 0.007 tRNA(Val) + 0.001 tRNA(Trp) + 0.006 tRNA(Tyr) + 0.191 capacity pm_translation + 0.191 ADP + 0.00955 capacity pm_folding + macromolecule YDR071C (Q12447) in the cytoplasm. production reaction for YDR071C (µmol), no gene assigned.
- macromolecule YDR071C (Q12447) [cytoplasm] + 9.486 fwd efficiency DIAT_enzyme [cytoplasm] → 0.191 compartment density for c [cytoplasm] + 0.191 compartment density for cell [cell]. DIAT_enzyme concentration (µmol), encoded by PAA1 [YDR071C].
- 0.029 Ala-tRNA(Ala) [cytoplasm] + 1.054 GTP [cytoplasm] + 1.581 H2O [cytoplasm] + 0.005 Cys-tRNA(Cys) [cytoplasm] + 0.025 Asp-tRNA(Asp) [cytoplasm] + 0.016 Glu-tRNA(Glu) [cytoplasm] + 0.056 Phe-tRNA(Phe) [cytoplasm] + 0.026 Gly-tRNA(Gly) [cytoplasm] + 0.019 His-tRNA(His) [cytoplasm] + 0.042 Ile-tRNA(Ile) [cytoplasm] + 0.024 Lys-tRNA(Lys) [cytoplasm] + 0.054 Leu-tRNA(Leu) [cytoplasm] + 0.011 Met-tRNA(Met) [cytoplasm] + 0.031 Asn-tRNA(Asn) [cytoplasm] + 0.027 Pro-tRNA(Pro) [cytoplasm] + 0.013 Gln-tRNA(Gln) [cytoplasm] + 0.018 Arg-tRNA(Arg) [cytoplasm] + 0.041 Ser-tRNA(Ser) [cytoplasm] + 0.029 Thr-tRNA(Thr) [cytoplasm] + 0.028 Val-tRNA(Val) [cytoplasm] + 0.014 Trp-tRNA(Trp) [cytoplasm] + 0.019 Tyr-tRNA(Tyr) [cytoplasm] + 0.527 ATP [cytoplasm] → 0.029 tRNA(Ala) [cytoplasm] + 1.054 GDP [cytoplasm] + 1.581 phosphate [cytoplasm] + 2.108 H+ [cytoplasm] + 0.005 tRNA(Cys) [cytoplasm] + 0.025 tRNA(Asp) [cytoplasm] + 0.016 tRNA(Glu) [cytoplasm] + 0.056 tRNA(Phe) [cytoplasm] + 0.026 tRNA(Gly) [cytoplasm] + 0.019 tRNA(His) [cytoplasm] + 0.042 tRNA(Ile) [cytoplasm] + 0.024 tRNA(Lys) [cytoplasm] + 0.054 tRNA(Leu) [cytoplasm] + 0.011 tRNA(Met) [cytoplasm] + 0.031 tRNA(Asn) [cytoplasm] + 0.027 tRNA(Pro) [cytoplasm] + 0.013 tRNA(Gln) [cytoplasm] + 0.018 tRNA(Arg) [cytoplasm] + 0.041 tRNA(Ser) [cytoplasm] + 0.029 tRNA(Thr) [cytoplasm] + 0.028 tRNA(Val) [cytoplasm] + 0.014 tRNA(Trp) [cytoplasm] + 0.019 tRNA(Tyr) [cytoplasm] + 0.527 capacity pm_translation [cytoplasm] + 0.527 ADP [cytoplasm] + 0.02635 capacity pm_folding [cytoplasm] + macromolecule YDR072C (P38954) [Golgi]. production reaction for YDR072C (µmol), no gene assigned.
- macromolecule YDR072C (P38954) [Golgi] + 45 fwd efficiency r_3371_enzyme [cytoplasm] → 0.527 compartment density for g [Golgi] + 0.527 compartment density for cell [cell]. r_3371_enzyme concentration (µmol), encoded by IPT1 [YDR072C].
- macromolecule YDR072C (P38954) [Golgi] + 45 fwd efficiency r_3350_enzyme [cytoplasm] → 0.527 compartment density for g [Golgi] + 0.527 compartment density for cell [cell]. r_3350_enzyme concentration (µmol), encoded by IPT1 [YDR072C].
- macromolecule YDR072C (P38954) [Golgi] + 45 fwd efficiency r_3408_enzyme [cytoplasm] → 0.527 compartment density for g [Golgi] + 0.527 compartment density for cell [cell]. r_3408_enzyme concentration (µmol), encoded by IPT1 [YDR072C].
- macromolecule YDR072C (P38954) [Golgi] + 45 fwd efficiency r_3373_enzyme [cytoplasm] → 0.527 compartment density for g [Golgi] + 0.527 compartment density for cell [cell]. r_3373_enzyme concentration (µmol), encoded by IPT1 [YDR072C].
- macromolecule YDR072C (P38954) [Golgi] + 45 fwd efficiency r_3405_enzyme [cytoplasm] → 0.527 compartment density for g [Golgi] + 0.527 compartment density for cell [cell]. r_3405_enzyme concentration (µmol), encoded by IPT1 [YDR072C].
- macromolecule YDR072C (P38954) [Golgi] + 45 fwd efficiency r_3404_enzyme [cytoplasm] → 0.527 compartment density for g [Golgi] + 0.527 compartment density for cell [cell]. r_3404_enzyme concentration (µmol), encoded by IPT1 [YDR072C].
- macromolecule YDR072C (P38954) [Golgi] + 45 fwd efficiency r_3407_enzyme [cytoplasm] → 0.527 compartment density for g [Golgi] + 0.527 compartment density for cell [cell]. r_3407_enzyme concentration (µmol), encoded by IPT1 [YDR072C].
- macromolecule YDR072C (P38954) [Golgi] + 45 fwd efficiency r_3418_enzyme [cytoplasm] → 0.527 compartment density for g [Golgi] + 0.527 compartment density for cell [cell]. r_3418_enzyme concentration (µmol), encoded by IPT1 [YDR072C].
- macromolecule YDR072C (P38954) [Golgi] + 45 fwd efficiency r_3358_enzyme [cytoplasm] → 0.527 compartment density for g [Golgi] + 0.527 compartment density for cell [cell]. r_3358_enzyme concentration (µmol), encoded by IPT1 [YDR072C].
- macromolecule YDR072C (P38954) [Golgi] + 45 fwd efficiency r_3354_enzyme [cytoplasm] → 0.527 compartment density for g [Golgi] + 0.527 compartment density for cell [cell]. r_3354_enzyme concentration (µmol), encoded by IPT1 [YDR072C].
- macromolecule YDR072C (P38954) [Golgi] + 45 fwd efficiency r_3369_enzyme [cytoplasm] → 0.527 compartment density for g [Golgi] + 0.527 compartment density for cell [cell]. r_3369_enzyme concentration (µmol), encoded by IPT1 [YDR072C].
- macromolecule YDR072C (P38954) [Golgi] + 45 fwd efficiency r_3412_enzyme [cytoplasm] → 0.527 compartment density for g [Golgi] + 0.527 compartment density for cell [cell]. r_3412_enzyme concentration (µmol), encoded by IPT1 [YDR072C].
- macromolecule YDR072C (P38954) [Golgi] + 45 fwd efficiency r_3391_enzyme [cytoplasm] → 0.527 compartment density for g [Golgi] + 0.527 compartment density for cell [cell]. r_3391_enzyme concentration (µmol), encoded by IPT1 [YDR072C].
- macromolecule YDR072C (P38954) [Golgi] + 45 fwd efficiency r_3403_enzyme [cytoplasm] → 0.527 compartment density for g [Golgi] + 0.527 compartment density for cell [cell]. r_3403_enzyme concentration (µmol), encoded by IPT1 [YDR072C].
- macromolecule YDR072C (P38954) [Golgi] + 45 fwd efficiency r_3397_enzyme [cytoplasm] → 0.527 compartment density for g [Golgi] + 0.527 compartment density for cell [cell]. r_3397_enzyme concentration (µmol), encoded by IPT1 [YDR072C].
- macromolecule YDR072C (P38954) [Golgi] + 45 fwd efficiency r_3392_enzyme [cytoplasm] → 0.527 compartment density for g [Golgi] + 0.527 compartment density for cell [cell]. r_3392_enzyme concentration (µmol), encoded by IPT1 [YDR072C].
- macromolecule YDR072C (P38954) [Golgi] + 45 fwd efficiency r_3359_enzyme [cytoplasm] → 0.527 compartment density for g [Golgi] + 0.527 compartment density for cell [cell]. r_3359_enzyme concentration (µmol), encoded by IPT1 [YDR072C].
- macromolecule YDR072C (P38954) [Golgi] + 45 fwd efficiency r_3411_enzyme [cytoplasm] → 0.527 compartment density for g [Golgi] + 0.527 compartment density for cell [cell]. r_3411_enzyme concentration (µmol), encoded by IPT1 [YDR072C].
- macromolecule YDR072C (P38954) [Golgi] + 45 fwd efficiency r_3365_enzyme [cytoplasm] → 0.527 compartment density for g [Golgi] + 0.527 compartment density for cell [cell]. r_3365_enzyme concentration (µmol), encoded by IPT1 [YDR072C].
- macromolecule YDR072C (P38954) [Golgi] + 45 fwd efficiency r_3389_enzyme [cytoplasm] → 0.527 compartment density for g [Golgi] + 0.527 compartment density for cell [cell]. r_3389_enzyme concentration (µmol), encoded by IPT1 [YDR072C].
- macromolecule YDR072C (P38954) [Golgi] + 45 fwd efficiency r_3378_enzyme [cytoplasm] → 0.527 compartment density for g [Golgi] + 0.527 compartment density for cell [cell]. r_3378_enzyme concentration (µmol), encoded by IPT1 [YDR072C].
- macromolecule YDR072C (P38954) [Golgi] + 45 fwd efficiency r_3399_enzyme [cytoplasm] → 0.527 compartment density for g [Golgi] + 0.527 compartment density for cell [cell]. r_3399_enzyme concentration (µmol), encoded by IPT1 [YDR072C].
- macromolecule YDR072C (P38954) [Golgi] + 45 fwd efficiency r_3398_enzyme [cytoplasm] → 0.527 compartment density for g [Golgi] + 0.527 compartment density for cell [cell]. r_3398_enzyme concentration (µmol), encoded by IPT1 [YDR072C].
- macromolecule YDR072C (P38954) [Golgi] + 45 fwd efficiency r_3409_enzyme [cytoplasm] → 0.527 compartment density for g [Golgi] + 0.527 compartment density for cell [cell]. r_3409_enzyme concentration (µmol), encoded by IPT1 [YDR072C].
- macromolecule YDR072C (P38954) [Golgi] + 45 fwd efficiency r_3414_enzyme [cytoplasm] → 0.527 compartment density for g [Golgi] + 0.527 compartment density for cell [cell]. r_3414_enzyme concentration (µmol), encoded by IPT1 [YDR072C].
- macromolecule YDR072C (P38954) [Golgi] + 45 fwd efficiency r_3370_enzyme [cytoplasm] → 0.527 compartment density for g [Golgi] + 0.527 compartment density for cell [cell]. r_3370_enzyme concentration (µmol), encoded by IPT1 [YDR072C].
- macromolecule YDR072C (P38954) [Golgi] + 45 fwd efficiency r_3423_enzyme [cytoplasm] → 0.527 compartment density for g [Golgi] + 0.527 compartment density for cell [cell]. r_3423_enzyme concentration (µmol), encoded by IPT1 [YDR072C].
- macromolecule YDR072C (P38954) [Golgi] + 45 fwd efficiency r_3380_enzyme [cytoplasm] → 0.527 compartment density for g [Golgi] + 0.527 compartment density for cell [cell]. r_3380_enzyme concentration (µmol), encoded by IPT1 [YDR072C].
- macromolecule YDR072C (P38954) [Golgi] + 45 fwd efficiency r_3360_enzyme [cytoplasm] → 0.527 compartment density for g [Golgi] + 0.527 compartment density for cell [cell]. r_3360_enzyme concentration (µmol), encoded by IPT1 [YDR072C].
- macromolecule YDR072C (P38954) [Golgi] + 45 fwd efficiency r_3417_enzyme [cytoplasm] → 0.527 compartment density for g [Golgi] + 0.527 compartment density for cell [cell]. r_3417_enzyme concentration (µmol), encoded by IPT1 [YDR072C].
- macromolecule YDR072C (P38954) [Golgi] + 45 fwd efficiency r_3422_enzyme [cytoplasm] → 0.527 compartment density for g [Golgi] + 0.527 compartment density for cell [cell]. r_3422_enzyme concentration (µmol), encoded by IPT1 [YDR072C].
- macromolecule YDR072C (P38954) [Golgi] + 45 fwd efficiency r_3402_enzyme [cytoplasm] → 0.527 compartment density for g [Golgi] + 0.527 compartment density for cell [cell]. r_3402_enzyme concentration (µmol), encoded by IPT1 [YDR072C].
- macromolecule YDR072C (P38954) [Golgi] + 45 fwd efficiency r_3355_enzyme [cytoplasm] → 0.527 compartment density for g [Golgi] + 0.527 compartment density for cell [cell]. r_3355_enzyme concentration (µmol), encoded by IPT1 [YDR072C].
- macromolecule YDR072C (P38954) [Golgi] + 45 fwd efficiency r_3419_enzyme [cytoplasm] → 0.527 compartment density for g [Golgi] + 0.527 compartment density for cell [cell]. r_3419_enzyme concentration (µmol), encoded by IPT1 [YDR072C].
- macromolecule YDR072C (P38954) [Golgi] + 45 fwd efficiency r_3424_enzyme [cytoplasm] → 0.527 compartment density for g [Golgi] + 0.527 compartment density for cell [cell]. r_3424_enzyme concentration (µmol), encoded by IPT1 [YDR072C].
- macromolecule YDR072C (P38954) [Golgi] + 45 fwd efficiency r_3383_enzyme [cytoplasm] → 0.527 compartment density for g [Golgi] + 0.527 compartment density for cell [cell]. r_3383_enzyme concentration (µmol), encoded by IPT1 [YDR072C].
- macromolecule YDR072C (P38954) [Golgi] + 45 fwd efficiency r_3388_enzyme [cytoplasm] → 0.527 compartment density for g [Golgi] + 0.527 compartment density for cell [cell]. r_3388_enzyme concentration (µmol), encoded by IPT1 [YDR072C].
- macromolecule YDR072C (P38954) [Golgi] + 45 fwd efficiency r_3361_enzyme [cytoplasm] → 0.527 compartment density for g [Golgi] + 0.527 compartment density for cell [cell]. r_3361_enzyme concentration (µmol), encoded by IPT1 [YDR072C].
- macromolecule YDR072C (P38954) [Golgi] + 45 fwd efficiency r_3395_enzyme [cytoplasm] → 0.527 compartment density for g [Golgi] + 0.527 compartment density for cell [cell]. r_3395_enzyme concentration (µmol), encoded by IPT1 [YDR072C].
- macromolecule YDR072C (P38954) [Golgi] + 45 fwd efficiency r_3415_enzyme [cytoplasm] → 0.527 compartment density for g [Golgi] + 0.527 compartment density for cell [cell]. r_3415_enzyme concentration (µmol), encoded by IPT1 [YDR072C].
- macromolecule YDR072C (P38954) [Golgi] + 45 fwd efficiency r_3379_enzyme [cytoplasm] → 0.527 compartment density for g [Golgi] + 0.527 compartment density for cell [cell]. r_3379_enzyme concentration (µmol), encoded by IPT1 [YDR072C].
- macromolecule YDR072C (P38954) [Golgi] + 45 fwd efficiency r_3362_enzyme [cytoplasm] → 0.527 compartment density for g [Golgi] + 0.527 compartment density for cell [cell]. r_3362_enzyme concentration (µmol), encoded by IPT1 [YDR072C].
- macromolecule YDR072C (P38954) [Golgi] + 45 fwd efficiency r_3406_enzyme [cytoplasm] → 0.527 compartment density for g [Golgi] + 0.527 compartment density for cell [cell]. r_3406_enzyme concentration (µmol), encoded by IPT1 [YDR072C].
- macromolecule YDR072C (P38954) [Golgi] + 45 fwd efficiency r_3394_enzyme [cytoplasm] → 0.527 compartment density for g [Golgi] + 0.527 compartment density for cell [cell]. r_3394_enzyme concentration (µmol), encoded by IPT1 [YDR072C].
- macromolecule YDR072C (P38954) [Golgi] + 45 fwd efficiency r_3363_enzyme [cytoplasm] → 0.527 compartment density for g [Golgi] + 0.527 compartment density for cell [cell]. r_3363_enzyme concentration (µmol), encoded by IPT1 [YDR072C].
- macromolecule YDR072C (P38954) [Golgi] + 45 fwd efficiency r_3385_enzyme [cytoplasm] → 0.527 compartment density for g [Golgi] + 0.527 compartment density for cell [cell]. r_3385_enzyme concentration (µmol), encoded by IPT1 [YDR072C].
- macromolecule YDR072C (P38954) [Golgi] + 45 fwd efficiency r_3353_enzyme [cytoplasm] → 0.527 compartment density for g [Golgi] + 0.527 compartment density for cell [cell]. r_3353_enzyme concentration (µmol), encoded by IPT1 [YDR072C].
- macromolecule YDR072C (P38954) [Golgi] + 45 fwd efficiency r_3366_enzyme [cytoplasm] → 0.527 compartment density for g [Golgi] + 0.527 compartment density for cell [cell]. r_3366_enzyme concentration (µmol), encoded by IPT1 [YDR072C].
- macromolecule YDR072C (P38954) [Golgi] + 45 fwd efficiency r_3427_enzyme [cytoplasm] → 0.527 compartment density for g [Golgi] + 0.527 compartment density for cell [cell]. r_3427_enzyme concentration (µmol), encoded by IPT1 [YDR072C].
- macromolecule YDR072C (P38954) [Golgi] + 45 fwd efficiency r_3348_enzyme [cytoplasm] → 0.527 compartment density for g [Golgi] + 0.527 compartment density for cell [cell]. r_3348_enzyme concentration (µmol), encoded by IPT1 [YDR072C].
- 0.044 Ala-tRNA(Ala) + 1.792 GTP + 2.688 H2O + 0.011 Cys-tRNA(Cys) + 0.059 Asp-tRNA(Asp) + 0.053 Glu-tRNA(Glu) + 0.033 Phe-tRNA(Phe) + 0.041 Gly-tRNA(Gly) + 0.018 His-tRNA(His) + 0.044 Ile-tRNA(Ile) + 0.074 Lys-tRNA(Lys) + 0.088 Leu-tRNA(Leu) + 0.018 Met-tRNA(Met) + 0.05 Asn-tRNA(Asn) + 0.037 Pro-tRNA(Pro) + 0.045 Gln-tRNA(Gln) + 0.043 Arg-tRNA(Arg) + 0.067 Ser-tRNA(Ser) + 0.054 Thr-tRNA(Thr) + 0.063 Val-tRNA(Val) + 0.021 Trp-tRNA(Trp) + 0.033 Tyr-tRNA(Tyr) + 0.001 Mg(2+) + 0.896 ATP → 0.044 tRNA(Ala) + 1.792 GDP + 2.688 phosphate + 3.584 H+ + 0.011 tRNA(Cys) + 0.059 tRNA(Asp) + 0.053 tRNA(Glu) + 0.033 tRNA(Phe) + 0.041 tRNA(Gly) + 0.018 tRNA(His) + 0.044 tRNA(Ile) + 0.074 tRNA(Lys) + 0.088 tRNA(Leu) + 0.018 tRNA(Met) + 0.05 tRNA(Asn) + 0.037 tRNA(Pro) + 0.045 tRNA(Gln) + 0.043 tRNA(Arg) + 0.067 tRNA(Ser) + 0.054 tRNA(Thr) + 0.063 tRNA(Val) + 0.021 tRNA(Trp) + 0.033 tRNA(Tyr) + 0.896 capacity pm_translation + 0.896 ADP + 0.0448 capacity pm_folding + macromolecule YDR074W (P31688) in the cytoplasm. production reaction for YDR074W (µmol), no gene assigned.
- 0.007 Ala-tRNA(Ala) + 0.16 GTP + 0.24 H2O + 0.001 Cys-tRNA(Cys) + 0.001 Asp-tRNA(Asp) + 0.008 Glu-tRNA(Glu) + 0.003 Phe-tRNA(Phe) + 0.006 Gly-tRNA(Gly) + 0.001 His-tRNA(His) + 0.01 Ile-tRNA(Ile) + 0.011 Lys-tRNA(Lys) + 0.004 Leu-tRNA(Leu) + 0.001 Met-tRNA(Met) + 0.002 Asn-tRNA(Asn) + 0.003 Pro-tRNA(Pro) + 0.003 Gln-tRNA(Gln) + 0.003 Arg-tRNA(Arg) + 0.002 Ser-tRNA(Ser) + 0.002 Thr-tRNA(Thr) + 0.009 Val-tRNA(Val) + 0.003 Tyr-tRNA(Tyr) + 0.08 ATP → 0.007 tRNA(Ala) + 0.16 GDP + 0.24 phosphate + 0.32 H+ + 0.001 tRNA(Cys) + 0.001 tRNA(Asp) + 0.008 tRNA(Glu) + 0.003 tRNA(Phe) + 0.006 tRNA(Gly) + 0.001 tRNA(His) + 0.01 tRNA(Ile) + 0.011 tRNA(Lys) + 0.004 tRNA(Leu) + 0.001 tRNA(Met) + 0.002 tRNA(Asn) + 0.003 tRNA(Pro) + 0.003 tRNA(Gln) + 0.003 tRNA(Arg) + 0.002 tRNA(Ser) + 0.002 tRNA(Thr) + 0.009 tRNA(Val) + 0.003 tRNA(Tyr) + 0.08 capacity pm_translation + 0.08 ADP + 0.004 capacity pm_folding + macromolecule YDR086C (P35179) in the cytoplasm. production reaction for YDR086C (µmol), no gene assigned.
- 0.088 Ala-tRNA(Ala) [cytoplasm] + 3.224 GTP [cytoplasm] + 11.284 H2O [cytoplasm] + 0.027 Cys-tRNA(Cys) [cytoplasm] + 0.107 Asp-tRNA(Asp) [cytoplasm] + 0.106 Glu-tRNA(Glu) [cytoplasm] + 0.079 Phe-tRNA(Phe) [cytoplasm] + 0.098 Gly-tRNA(Gly) [cytoplasm] + 0.023 His-tRNA(His) [cytoplasm] + 0.098 Ile-tRNA(Ile) [cytoplasm] + 0.099 Lys-tRNA(Lys) [cytoplasm] + 0.153 Leu-tRNA(Leu) [cytoplasm] + 0.03 Met-tRNA(Met) [cytoplasm] + 0.093 Asn-tRNA(Asn) [cytoplasm] + 0.057 Pro-tRNA(Pro) [cytoplasm] + 0.051 Gln-tRNA(Gln) [cytoplasm] + 0.095 Arg-tRNA(Arg) [cytoplasm] + 0.122 Ser-tRNA(Ser) [cytoplasm] + 0.094 Thr-tRNA(Thr) [cytoplasm] + 0.114 Val-tRNA(Val) [cytoplasm] + 0.021 Trp-tRNA(Trp) [cytoplasm] + 0.057 Tyr-tRNA(Tyr) [cytoplasm] + 0.001 Mg(2+) [cytoplasm] + 8.06 ATP [cytoplasm] + 0.001 GPI anchored protein (1 short and 1 long chain FAs) [endoplasmic reticulum] + 0.002 protein N-glycosylated [cell envelope] → 0.088 tRNA(Ala) [cytoplasm] + 3.224 GDP [cytoplasm] + 11.284 phosphate [cytoplasm] + 12.896 H+ [cytoplasm] + 0.027 tRNA(Cys) [cytoplasm] + 0.107 tRNA(Asp) [cytoplasm] + 0.106 tRNA(Glu) [cytoplasm] + 0.079 tRNA(Phe) [cytoplasm] + 0.098 tRNA(Gly) [cytoplasm] + 0.023 tRNA(His) [cytoplasm] + 0.098 tRNA(Ile) [cytoplasm] + 0.099 tRNA(Lys) [cytoplasm] + 0.153 tRNA(Leu) [cytoplasm] + 0.03 tRNA(Met) [cytoplasm] + 0.093 tRNA(Asn) [cytoplasm] + 0.057 tRNA(Pro) [cytoplasm] + 0.051 tRNA(Gln) [cytoplasm] + 0.095 tRNA(Arg) [cytoplasm] + 0.122 tRNA(Ser) [cytoplasm] + 0.094 tRNA(Thr) [cytoplasm] + 0.114 tRNA(Val) [cytoplasm] + 0.021 tRNA(Trp) [cytoplasm] + 0.057 tRNA(Tyr) [cytoplasm] + 1.612 capacity pm_translation [cytoplasm] + 8.06 ADP [cytoplasm] + 0.0806 capacity pm_folding [cytoplasm] + 0.003 protein [endoplasmic reticulum] + 1.612 capacity pm_secretion [cytoplasm] + macromolecule YDR093W (Q12675) [cell envelope]. production reaction for YDR093W (µmol), no gene assigned.
- macromolecule YDR093W (Q12675) [cell envelope] → 1.612 compartment density for ce [cell envelope] + 1.612 compartment density for cell [cell]. r_4457_enzyme concentration (µmol), encoded by DNF2 [YDR093W].
- 0.036 Ala-tRNA(Ala) [cytoplasm] + 0.946 GTP [cytoplasm] + 3.311 H2O [cytoplasm] + 0.013 Cys-tRNA(Cys) [cytoplasm] + 0.017 Asp-tRNA(Asp) [cytoplasm] + 0.016 Glu-tRNA(Glu) [cytoplasm] + 0.025 Phe-tRNA(Phe) [cytoplasm] + 0.031 Gly-tRNA(Gly) [cytoplasm] + 0.006 His-tRNA(His) [cytoplasm] + 0.032 Ile-tRNA(Ile) [cytoplasm] + 0.013 Lys-tRNA(Lys) [cytoplasm] + 0.05 Leu-tRNA(Leu) [cytoplasm] + 0.013 Met-tRNA(Met) [cytoplasm] + 0.023 Asn-tRNA(Asn) [cytoplasm] + 0.013 Pro-tRNA(Pro) [cytoplasm] + 0.014 Gln-tRNA(Gln) [cytoplasm] + 0.012 Arg-tRNA(Arg) [cytoplasm] + 0.047 Ser-tRNA(Ser) [cytoplasm] + 0.039 Thr-tRNA(Thr) [cytoplasm] + 0.038 Val-tRNA(Val) [cytoplasm] + 0.013 Trp-tRNA(Trp) [cytoplasm] + 0.022 Tyr-tRNA(Tyr) [cytoplasm] + 2.365 ATP [cytoplasm] + 0.001 GPI anchored protein (1 short and 1 long chain FAs) [endoplasmic reticulum] + 0.002 protein N-glycosylated [cell envelope] → 0.036 tRNA(Ala) [cytoplasm] + 0.946 GDP [cytoplasm] + 3.311 phosphate [cytoplasm] + 3.784 H+ [cytoplasm] + 0.013 tRNA(Cys) [cytoplasm] + 0.017 tRNA(Asp) [cytoplasm] + 0.016 tRNA(Glu) [cytoplasm] + 0.025 tRNA(Phe) [cytoplasm] + 0.031 tRNA(Gly) [cytoplasm] + 0.006 tRNA(His) [cytoplasm] + 0.032 tRNA(Ile) [cytoplasm] + 0.013 tRNA(Lys) [cytoplasm] + 0.05 tRNA(Leu) [cytoplasm] + 0.013 tRNA(Met) [cytoplasm] + 0.023 tRNA(Asn) [cytoplasm] + 0.013 tRNA(Pro) [cytoplasm] + 0.014 tRNA(Gln) [cytoplasm] + 0.012 tRNA(Arg) [cytoplasm] + 0.047 tRNA(Ser) [cytoplasm] + 0.039 tRNA(Thr) [cytoplasm] + 0.038 tRNA(Val) [cytoplasm] + 0.013 tRNA(Trp) [cytoplasm] + 0.022 tRNA(Tyr) [cytoplasm] + 0.473 capacity pm_translation [cytoplasm] + 2.365 ADP [cytoplasm] + 0.02365 capacity pm_folding [cytoplasm] + 0.003 protein [endoplasmic reticulum] + 0.473 capacity pm_secretion [cytoplasm] + macromolecule YDR105C (Q12116) [cell envelope]. production reaction for YDR105C (µmol), no gene assigned.
- macromolecule YDR105C (Q12116) [cell envelope] → 0.473 compartment density for ce [cell envelope] + 0.473 compartment density for cell [cell]. SERt2r_iso2_enzyme concentration (µmol), encoded by TMS1 [YDR105C].
- 0.049 Ala-tRNA(Ala) + 1.43 GTP + 2.145 H2O + 0.018 Cys-tRNA(Cys) + 0.035 Asp-tRNA(Asp) + 0.05 Glu-tRNA(Glu) + 0.03 Phe-tRNA(Phe) + 0.053 Gly-tRNA(Gly) + 0.012 His-tRNA(His) + 0.044 Ile-tRNA(Ile) + 0.045 Lys-tRNA(Lys) + 0.059 Leu-tRNA(Leu) + 0.018 Met-tRNA(Met) + 0.037 Asn-tRNA(Asn) + 0.025 Pro-tRNA(Pro) + 0.028 Gln-tRNA(Gln) + 0.036 Arg-tRNA(Arg) + 0.065 Ser-tRNA(Ser) + 0.039 Thr-tRNA(Thr) + 0.046 Val-tRNA(Val) + 0.008 Trp-tRNA(Trp) + 0.018 Tyr-tRNA(Tyr) + 0.715 ATP → 0.049 tRNA(Ala) + 1.43 GDP + 2.145 phosphate + 2.86 H+ + 0.018 tRNA(Cys) + 0.035 tRNA(Asp) + 0.05 tRNA(Glu) + 0.03 tRNA(Phe) + 0.053 tRNA(Gly) + 0.012 tRNA(His) + 0.044 tRNA(Ile) + 0.045 tRNA(Lys) + 0.059 tRNA(Leu) + 0.018 tRNA(Met) + 0.037 tRNA(Asn) + 0.025 tRNA(Pro) + 0.028 tRNA(Gln) + 0.036 tRNA(Arg) + 0.065 tRNA(Ser) + 0.039 tRNA(Thr) + 0.046 tRNA(Val) + 0.008 tRNA(Trp) + 0.018 tRNA(Tyr) + 0.715 capacity pm_translation + 0.715 ADP + 0.03575 capacity pm_folding + macromolecule YDR109C (Q04585) in the cytoplasm. production reaction for YDR109C (µmol), no gene assigned.
- macromolecule YDR109C (Q04585) [cytoplasm] + 28.314 fwd efficiency r_4757_enzyme [cytoplasm] + 28.314 rev efficiency r_4757_enzyme [cytoplasm] → 0.715 compartment density for c [cytoplasm] + 0.715 compartment density for cell [cell]. r_4757_enzyme concentration (µmol), encoded by YDR109C.
- 0.032 Ala-tRNA(Ala) + 1.014 GTP + 1.521 H2O + 0.008 Cys-tRNA(Cys) + 0.029 Asp-tRNA(Asp) + 0.037 Glu-tRNA(Glu) + 0.022 Phe-tRNA(Phe) + 0.035 Gly-tRNA(Gly) + 0.01 His-tRNA(His) + 0.036 Ile-tRNA(Ile) + 0.032 Lys-tRNA(Lys) + 0.052 Leu-tRNA(Leu) + 0.009 Met-tRNA(Met) + 0.018 Asn-tRNA(Asn) + 0.028 Pro-tRNA(Pro) + 0.026 Gln-tRNA(Gln) + 0.023 Arg-tRNA(Arg) + 0.032 Ser-tRNA(Ser) + 0.031 Thr-tRNA(Thr) + 0.026 Val-tRNA(Val) + 0.003 Trp-tRNA(Trp) + 0.018 Tyr-tRNA(Tyr) + 0.001 pyridoxal 5'-phosphate + 0.507 ATP → 0.032 tRNA(Ala) + 1.014 GDP + 1.521 phosphate + 2.028 H+ + 0.008 tRNA(Cys) + 0.029 tRNA(Asp) + 0.037 tRNA(Glu) + 0.022 tRNA(Phe) + 0.035 tRNA(Gly) + 0.01 tRNA(His) + 0.036 tRNA(Ile) + 0.032 tRNA(Lys) + 0.052 tRNA(Leu) + 0.009 tRNA(Met) + 0.018 tRNA(Asn) + 0.028 tRNA(Pro) + 0.026 tRNA(Gln) + 0.023 tRNA(Arg) + 0.032 tRNA(Ser) + 0.031 tRNA(Thr) + 0.026 tRNA(Val) + 0.003 tRNA(Trp) + 0.018 tRNA(Tyr) + 0.507 capacity pm_translation + 0.507 ADP + 0.02535 capacity pm_folding + macromolecule YDR111C (P52892) in the cytoplasm. production reaction for YDR111C (µmol), no gene assigned.
- macromolecule YDR111C (P52892) [cytoplasm] + 40.518 fwd efficiency ALATA_L_enzyme [cytoplasm] + 40.518 rev efficiency ALATA_L_enzyme [cytoplasm] → 0.507 compartment density for c [cytoplasm] + 0.507 compartment density for cell [cell]. ALATA_L_enzyme concentration (µmol), encoded by ALT2 [YDR111C].
- 0.004 Ala-tRNA(Ala) [cytoplasm] + 0.21 GTP [cytoplasm] + 0.42 H2O [cytoplasm] + 0.001 Cys-tRNA(Cys) [cytoplasm] + 0.008 Phe-tRNA(Phe) [cytoplasm] + 0.008 Gly-tRNA(Gly) [cytoplasm] + 0.001 His-tRNA(His) [cytoplasm] + 0.003 Ile-tRNA(Ile) [cytoplasm] + 0.01 Lys-tRNA(Lys) [cytoplasm] + 0.014 Leu-tRNA(Leu) [cytoplasm] + 0.003 Met-tRNA(Met) [cytoplasm] + 0.002 Asn-tRNA(Asn) [cytoplasm] + 0.007 Pro-tRNA(Pro) [cytoplasm] + 0.006 Gln-tRNA(Gln) [cytoplasm] + 0.013 Arg-tRNA(Arg) [cytoplasm] + 0.015 Ser-tRNA(Ser) [cytoplasm] + 0.006 Thr-tRNA(Thr) [cytoplasm] + 0.001 Val-tRNA(Val) [cytoplasm] + 0.002 Trp-tRNA(Trp) [cytoplasm] + 0.001 Tyr-tRNA(Tyr) [cytoplasm] + 0.21 ATP [cytoplasm] + 0.105 ATP [mitochondrion] + 0.105 H2O [mitochondrion] → 0.004 tRNA(Ala) [cytoplasm] + 0.21 GDP [cytoplasm] + 0.42 phosphate [cytoplasm] + 0.525 H+ [cytoplasm] + 0.001 tRNA(Cys) [cytoplasm] + 0.008 tRNA(Phe) [cytoplasm] + 0.008 tRNA(Gly) [cytoplasm] + 0.001 tRNA(His) [cytoplasm] + 0.003 tRNA(Ile) [cytoplasm] + 0.01 tRNA(Lys) [cytoplasm] + 0.014 tRNA(Leu) [cytoplasm] + 0.003 tRNA(Met) [cytoplasm] + 0.002 tRNA(Asn) [cytoplasm] + 0.007 tRNA(Pro) [cytoplasm] + 0.006 tRNA(Gln) [cytoplasm] + 0.013 tRNA(Arg) [cytoplasm] + 0.015 tRNA(Ser) [cytoplasm] + 0.006 tRNA(Thr) [cytoplasm] + 0.001 tRNA(Val) [cytoplasm] + 0.002 tRNA(Trp) [cytoplasm] + 0.001 tRNA(Tyr) [cytoplasm] + 0.105 capacity pm_translation [cytoplasm] + 0.21 ADP [cytoplasm] + 0.00525 capacity pm_folding [cytoplasm] + 0.00525 capacity pm_tom_translocation [cytoplasm] + 0.105 ADP [mitochondrion] + 0.105 phosphate [mitochondrion] + 0.105 H+ [mitochondrion] + 0.00525 capacity pm_tim23_translocation [cytoplasm] + macromolecule YDR115W (Q04598) [mitochondrion]. production reaction for YDR115W (µmol), no gene assigned.
- 0.029 Ala-tRNA(Ala) [cytoplasm] + 0.57 GTP [cytoplasm] + 1.14 H2O [cytoplasm] + 0.003 Cys-tRNA(Cys) [cytoplasm] + 0.013 Asp-tRNA(Asp) [cytoplasm] + 0.011 Glu-tRNA(Glu) [cytoplasm] + 0.01 Phe-tRNA(Phe) [cytoplasm] + 0.017 Gly-tRNA(Gly) [cytoplasm] + 0.003 His-tRNA(His) [cytoplasm] + 0.019 Ile-tRNA(Ile) [cytoplasm] + 0.026 Lys-tRNA(Lys) [cytoplasm] + 0.025 Leu-tRNA(Leu) [cytoplasm] + 0.004 Met-tRNA(Met) [cytoplasm] + 0.008 Asn-tRNA(Asn) [cytoplasm] + 0.019 Pro-tRNA(Pro) [cytoplasm] + 0.011 Gln-tRNA(Gln) [cytoplasm] + 0.018 Arg-tRNA(Arg) [cytoplasm] + 0.025 Ser-tRNA(Ser) [cytoplasm] + 0.018 Thr-tRNA(Thr) [cytoplasm] + 0.019 Val-tRNA(Val) [cytoplasm] + 0.007 Tyr-tRNA(Tyr) [cytoplasm] + 0.57 ATP [cytoplasm] + 0.285 ATP [mitochondrion] + 0.285 H2O [mitochondrion] → 0.029 tRNA(Ala) [cytoplasm] + 0.57 GDP [cytoplasm] + 1.14 phosphate [cytoplasm] + 1.425 H+ [cytoplasm] + 0.003 tRNA(Cys) [cytoplasm] + 0.013 tRNA(Asp) [cytoplasm] + 0.011 tRNA(Glu) [cytoplasm] + 0.01 tRNA(Phe) [cytoplasm] + 0.017 tRNA(Gly) [cytoplasm] + 0.003 tRNA(His) [cytoplasm] + 0.019 tRNA(Ile) [cytoplasm] + 0.026 tRNA(Lys) [cytoplasm] + 0.025 tRNA(Leu) [cytoplasm] + 0.004 tRNA(Met) [cytoplasm] + 0.008 tRNA(Asn) [cytoplasm] + 0.019 tRNA(Pro) [cytoplasm] + 0.011 tRNA(Gln) [cytoplasm] + 0.018 tRNA(Arg) [cytoplasm] + 0.025 tRNA(Ser) [cytoplasm] + 0.018 tRNA(Thr) [cytoplasm] + 0.019 tRNA(Val) [cytoplasm] + 0.007 tRNA(Tyr) [cytoplasm] + 0.285 capacity pm_translation [cytoplasm] + 0.57 ADP [cytoplasm] + 0.01425 capacity pm_folding [cytoplasm] + 0.01425 capacity pm_tom_translocation [cytoplasm] + 0.285 ADP [mitochondrion] + 0.285 phosphate [mitochondrion] + 0.285 H+ [mitochondrion] + 0.01425 capacity pm_tim23_translocation [cytoplasm] + macromolecule YDR116C (Q04599) [mitochondrion]. production reaction for YDR116C (µmol), no gene assigned.
- 0.113 Ala-tRNA(Ala) + 3.176 GTP + 4.764 H2O + 0.023 Cys-tRNA(Cys) + 0.081 Asp-tRNA(Asp) + 0.11 Glu-tRNA(Glu) + 0.061 Phe-tRNA(Phe) + 0.113 Gly-tRNA(Gly) + 0.038 His-tRNA(His) + 0.106 Ile-tRNA(Ile) + 0.112 Lys-tRNA(Lys) + 0.146 Leu-tRNA(Leu) + 0.031 Met-tRNA(Met) + 0.071 Asn-tRNA(Asn) + 0.069 Pro-tRNA(Pro) + 0.044 Gln-tRNA(Gln) + 0.053 Arg-tRNA(Arg) + 0.116 Ser-tRNA(Ser) + 0.108 Thr-tRNA(Thr) + 0.131 Val-tRNA(Val) + 0.017 Trp-tRNA(Trp) + 0.045 Tyr-tRNA(Tyr) + 0.002 Zn(2+) + 1.588 ATP → 0.113 tRNA(Ala) + 3.176 GDP + 4.764 phosphate + 6.352 H+ + 0.023 tRNA(Cys) + 0.081 tRNA(Asp) + 0.11 tRNA(Glu) + 0.061 tRNA(Phe) + 0.113 tRNA(Gly) + 0.038 tRNA(His) + 0.106 tRNA(Ile) + 0.112 tRNA(Lys) + 0.146 tRNA(Leu) + 0.031 tRNA(Met) + 0.071 tRNA(Asn) + 0.069 tRNA(Pro) + 0.044 tRNA(Gln) + 0.053 tRNA(Arg) + 0.116 tRNA(Ser) + 0.108 tRNA(Thr) + 0.131 tRNA(Val) + 0.017 tRNA(Trp) + 0.045 tRNA(Tyr) + 1.588 capacity pm_translation + 1.588 ADP + 0.0794 capacity pm_folding + macromolecule YDR127W (P08566) in the cytoplasm. production reaction for YDR127W (µmol), no gene assigned.
- macromolecule YDR127W (P08566) [cytoplasm] + 269.478 fwd efficiency PSCVT_enzyme [cytoplasm] → 1.588 compartment density for c [cytoplasm] + 1.588 compartment density for cell [cell]. PSCVT_enzyme concentration (µmol), encoded by ARO1 [YDR127W].
- macromolecule YDR127W (P08566) [cytoplasm] + 269.478 fwd efficiency DHQS_enzyme [cytoplasm] → 1.588 compartment density for c [cytoplasm] + 1.588 compartment density for cell [cell]. DHQS_enzyme concentration (µmol), encoded by ARO1 [YDR127W].
- macromolecule YDR127W (P08566) [cytoplasm] + 269.478 fwd efficiency SHKK_enzyme [cytoplasm] → 1.588 compartment density for c [cytoplasm] + 1.588 compartment density for cell [cell]. SHKK_enzyme concentration (µmol), encoded by ARO1 [YDR127W].
- macromolecule YDR127W (P08566) [cytoplasm] + 269.478 fwd efficiency SHK3Dr_enzyme [cytoplasm] → 1.588 compartment density for c [cytoplasm] + 1.588 compartment density for cell [cell]. SHK3Dr_enzyme concentration (µmol), encoded by ARO1 [YDR127W].
- macromolecule YDR127W (P08566) [cytoplasm] + 269.478 fwd efficiency DHQTi_enzyme [cytoplasm] → 1.588 compartment density for c [cytoplasm] + 1.588 compartment density for cell [cell]. DHQTi_enzyme concentration (µmol), encoded by ARO1 [YDR127W].
- 0.099 Ala-tRNA(Ala) [cytoplasm] + 3.03 GTP [cytoplasm] + 4.545 H2O [cytoplasm] + 0.02 Cys-tRNA(Cys) [cytoplasm] + 0.065 Asp-tRNA(Asp) [cytoplasm] + 0.078 Glu-tRNA(Glu) [cytoplasm] + 0.078 Phe-tRNA(Phe) [cytoplasm] + 0.084 Gly-tRNA(Gly) [cytoplasm] + 0.029 His-tRNA(His) [cytoplasm] + 0.124 Ile-tRNA(Ile) [cytoplasm] + 0.088 Lys-tRNA(Lys) [cytoplasm] + 0.184 Leu-tRNA(Leu) [cytoplasm] + 0.034 Met-tRNA(Met) [cytoplasm] + 0.086 Asn-tRNA(Asn) [cytoplasm] + 0.044 Pro-tRNA(Pro) [cytoplasm] + 0.056 Gln-tRNA(Gln) [cytoplasm] + 0.068 Arg-tRNA(Arg) [cytoplasm] + 0.116 Ser-tRNA(Ser) [cytoplasm] + 0.086 Thr-tRNA(Thr) [cytoplasm] + 0.099 Val-tRNA(Val) [cytoplasm] + 0.024 Trp-tRNA(Trp) [cytoplasm] + 0.053 Tyr-tRNA(Tyr) [cytoplasm] + 1.515 ATP [cytoplasm] → 0.099 tRNA(Ala) [cytoplasm] + 3.03 GDP [cytoplasm] + 4.545 phosphate [cytoplasm] + 6.06 H+ [cytoplasm] + 0.02 tRNA(Cys) [cytoplasm] + 0.065 tRNA(Asp) [cytoplasm] + 0.078 tRNA(Glu) [cytoplasm] + 0.078 tRNA(Phe) [cytoplasm] + 0.084 tRNA(Gly) [cytoplasm] + 0.029 tRNA(His) [cytoplasm] + 0.124 tRNA(Ile) [cytoplasm] + 0.088 tRNA(Lys) [cytoplasm] + 0.184 tRNA(Leu) [cytoplasm] + 0.034 tRNA(Met) [cytoplasm] + 0.086 tRNA(Asn) [cytoplasm] + 0.044 tRNA(Pro) [cytoplasm] + 0.056 tRNA(Gln) [cytoplasm] + 0.068 tRNA(Arg) [cytoplasm] + 0.116 tRNA(Ser) [cytoplasm] + 0.086 tRNA(Thr) [cytoplasm] + 0.099 tRNA(Val) [cytoplasm] + 0.024 tRNA(Trp) [cytoplasm] + 0.053 tRNA(Tyr) [cytoplasm] + 1.515 capacity pm_translation [cytoplasm] + 1.515 ADP [cytoplasm] + 0.07575 capacity pm_folding [cytoplasm] + macromolecule YDR135C (P39109) [vacuole]. production reaction for YDR135C (µmol), no gene assigned.
- macromolecule YDR135C (P39109) [vacuole] + 45 fwd efficiency tx_gthrd_c2v_iso1_enzyme [cytoplasm] + 45 rev efficiency tx_gthrd_c2v_iso1_enzyme [cytoplasm] → 1.515 compartment density for v [vacuole] + 1.515 compartment density for cell [cell]. tx_gthrd_c2v_iso1_enzyme concentration (µmol), encoded by YCF1 [YDR135C].
- macromolecule YDR135C (P39109) [vacuole] + 45 fwd efficiency r_0964_enzyme [cytoplasm] → 1.515 compartment density for v [vacuole] + 1.515 compartment density for cell [cell]. r_0964_enzyme concentration (µmol), encoded by YCF1 [YDR135C].
- 0.016 Ala-tRNA(Ala) + 1.068 GTP + 1.602 H2O + 0.011 Cys-tRNA(Cys) + 0.042 Asp-tRNA(Asp) + 0.034 Glu-tRNA(Glu) + 0.024 Phe-tRNA(Phe) + 0.024 Gly-tRNA(Gly) + 0.014 His-tRNA(His) + 0.038 Ile-tRNA(Ile) + 0.045 Lys-tRNA(Lys) + 0.055 Leu-tRNA(Leu) + 0.012 Met-tRNA(Met) + 0.034 Asn-tRNA(Asn) + 0.021 Pro-tRNA(Pro) + 0.017 Gln-tRNA(Gln) + 0.017 Arg-tRNA(Arg) + 0.047 Ser-tRNA(Ser) + 0.029 Thr-tRNA(Thr) + 0.022 Val-tRNA(Val) + 0.012 Trp-tRNA(Trp) + 0.02 Tyr-tRNA(Tyr) + 0.534 ATP → 0.016 tRNA(Ala) + 1.068 GDP + 1.602 phosphate + 2.136 H+ + 0.011 tRNA(Cys) + 0.042 tRNA(Asp) + 0.034 tRNA(Glu) + 0.024 tRNA(Phe) + 0.024 tRNA(Gly) + 0.014 tRNA(His) + 0.038 tRNA(Ile) + 0.045 tRNA(Lys) + 0.055 tRNA(Leu) + 0.012 tRNA(Met) + 0.034 tRNA(Asn) + 0.021 tRNA(Pro) + 0.017 tRNA(Gln) + 0.017 tRNA(Arg) + 0.047 tRNA(Ser) + 0.029 tRNA(Thr) + 0.022 tRNA(Val) + 0.012 tRNA(Trp) + 0.02 tRNA(Tyr) + 0.534 capacity pm_translation + 0.534 ADP + 0.0267 capacity pm_folding + macromolecule YDR147W (Q03764) in the cytoplasm. production reaction for YDR147W (µmol), no gene assigned.
- macromolecule YDR147W (Q03764) [cytoplasm] + 12.312 fwd efficiency ETHAK_iso1_enzyme [cytoplasm] → 0.534 compartment density for c [cytoplasm] + 0.534 compartment density for cell [cell]. ETHAK_iso1_enzyme concentration (µmol), encoded by EKI1 [YDR147W].
- 0.043 Ala-tRNA(Ala) [cytoplasm] + 0.926 GTP [cytoplasm] + 1.852 H2O [cytoplasm] + 0.001 Cys-tRNA(Cys) [cytoplasm] + 0.018 Asp-tRNA(Asp) [cytoplasm] + 0.042 Glu-tRNA(Glu) [cytoplasm] + 0.015 Phe-tRNA(Phe) [cytoplasm] + 0.027 Gly-tRNA(Gly) [cytoplasm] + 0.004 His-tRNA(His) [cytoplasm] + 0.022 Ile-tRNA(Ile) [cytoplasm] + 0.043 Lys-tRNA(Lys) [cytoplasm] + 0.035 Leu-tRNA(Leu) [cytoplasm] + 0.013 Met-tRNA(Met) [cytoplasm] + 0.018 Asn-tRNA(Asn) [cytoplasm] + 0.026 Pro-tRNA(Pro) [cytoplasm] + 0.01 Gln-tRNA(Gln) [cytoplasm] + 0.022 Arg-tRNA(Arg) [cytoplasm] + 0.039 Ser-tRNA(Ser) [cytoplasm] + 0.039 Thr-tRNA(Thr) [cytoplasm] + 0.037 Val-tRNA(Val) [cytoplasm] + 0.001 Trp-tRNA(Trp) [cytoplasm] + 0.008 Tyr-tRNA(Tyr) [cytoplasm] + 0.001 alpha-ketogluterate dehydrogenase E2 N6-dihydrolipoyl-L-lysine [mitochondrion] + 0.926 ATP [cytoplasm] + 0.463 ATP [mitochondrion] + 0.463 H2O [mitochondrion] → 0.043 tRNA(Ala) [cytoplasm] + 0.926 GDP [cytoplasm] + 1.852 phosphate [cytoplasm] + 2.315 H+ [cytoplasm] + 0.001 tRNA(Cys) [cytoplasm] + 0.018 tRNA(Asp) [cytoplasm] + 0.042 tRNA(Glu) [cytoplasm] + 0.015 tRNA(Phe) [cytoplasm] + 0.027 tRNA(Gly) [cytoplasm] + 0.004 tRNA(His) [cytoplasm] + 0.022 tRNA(Ile) [cytoplasm] + 0.043 tRNA(Lys) [cytoplasm] + 0.035 tRNA(Leu) [cytoplasm] + 0.013 tRNA(Met) [cytoplasm] + 0.018 tRNA(Asn) [cytoplasm] + 0.026 tRNA(Pro) [cytoplasm] + 0.01 tRNA(Gln) [cytoplasm] + 0.022 tRNA(Arg) [cytoplasm] + 0.039 tRNA(Ser) [cytoplasm] + 0.039 tRNA(Thr) [cytoplasm] + 0.037 tRNA(Val) [cytoplasm] + 0.001 tRNA(Trp) [cytoplasm] + 0.008 tRNA(Tyr) [cytoplasm] + 0.463 capacity pm_translation [cytoplasm] + 0.926 ADP [cytoplasm] + 0.02315 capacity pm_folding [cytoplasm] + 0.02315 capacity pm_tom_translocation [cytoplasm] + 0.463 ADP [mitochondrion] + 0.463 phosphate [mitochondrion] + 0.463 H+ [mitochondrion] + 0.02315 capacity pm_tim23_translocation [cytoplasm] + macromolecule YDR148C (P19262) [mitochondrion]. production reaction for YDR148C (µmol), no gene assigned.
- macromolecule YDR148C (P19262) [mitochondrion] + macromolecule YFL018C (P09624) [mitochondrion] + macromolecule YFR049W (P19955) [mitochondrion] + macromolecule YIL125W (P20967) [mitochondrion] + 53.478 fwd efficiency AKGDbm_iso1_enzyme [cytoplasm] → 2.099 compartment density for m [mitochondrion] + 2.099 compartment density for cell [cell]. AKGDbm_iso1_enzyme concentration (µmol), encoded by KGD2 [YDR148C] and LPD1 [YFL018C] and KGD4 [YFR049W] and KGD1 [YIL125W].
- macromolecule YDR148C (P19262) [mitochondrion] + macromolecule YFL018C (P09624) [mitochondrion] + macromolecule YIL125W (P20967) [mitochondrion] + 48.816 fwd efficiency GCC2cm_iso2_enzyme [cytoplasm] → 1.976 compartment density for m [mitochondrion] + 1.976 compartment density for cell [cell]. GCC2cm_iso2_enzyme concentration (µmol), encoded by KGD2 [YDR148C] and LPD1 [YFL018C] and KGD1 [YIL125W].
- macromolecule YDR148C (P19262) [mitochondrion] + macromolecule YFL018C (P09624) [mitochondrion] + macromolecule YFR049W (P19955) [mitochondrion] + macromolecule YIL125W (P20967) [mitochondrion] + 26.136 fwd efficiency AKGDm_enzyme [cytoplasm] → 2.099 compartment density for m [mitochondrion] + 2.099 compartment density for cell [cell]. AKGDm_enzyme concentration (µmol), encoded by KGD2 [YDR148C] and LPD1 [YFL018C] and KGD4 [YFR049W] and KGD1 [YIL125W].
- macromolecule YDR148C (P19262) [mitochondrion] + macromolecule YFL018C (P09624) [mitochondrion] + macromolecule YIL125W (P20967) [mitochondrion] + 63.558 fwd efficiency AKGDam_iso2_enzyme [cytoplasm] → 1.976 compartment density for m [mitochondrion] + 1.976 compartment density for cell [cell]. AKGDam_iso2_enzyme concentration (µmol), encoded by KGD2 [YDR148C] and LPD1 [YFL018C] and KGD1 [YIL125W].
- macromolecule YDR148C (P19262) [mitochondrion] + macromolecule YFL018C (P09624) [mitochondrion] + macromolecule YIL125W (P20967) [mitochondrion] + 55.602 fwd efficiency AKGDbm_iso2_enzyme [cytoplasm] → 1.976 compartment density for m [mitochondrion] + 1.976 compartment density for cell [cell]. AKGDbm_iso2_enzyme concentration (µmol), encoded by KGD2 [YDR148C] and LPD1 [YFL018C] and KGD1 [YIL125W].
- macromolecule YDR148C (P19262) [mitochondrion] + macromolecule YFL018C (P09624) [mitochondrion] + macromolecule YFR049W (P19955) [mitochondrion] + macromolecule YIL125W (P20967) [mitochondrion] + 61.128 fwd efficiency AKGDam_iso1_enzyme [cytoplasm] → 2.099 compartment density for m [mitochondrion] + 2.099 compartment density for cell [cell]. AKGDam_iso1_enzyme concentration (µmol), encoded by KGD2 [YDR148C] and LPD1 [YFL018C] and KGD4 [YFR049W] and KGD1 [YIL125W].